# Biosynthesis of cofactors - Tahibacter amnicola (part 2 of 2)
KEGG pathway tamn01240
Organism: Tahibacter amnicola (Prokaryotes > Bacteria > other Gammaproteobacteria > Tahibacter)
The steps and any description are KEGG's general ones. This genome's genes are matched to them by orthology.

[Molybdenum cofactor biosynthesis, GTP => molybdenum cofactor (module M00880, complete in this genome)]
3. Precursor Z => Molybdopterin. Precursor Z + 2 Thiocarboxy-[sulfur-carrier protein] <=> Molybdopterin + 2 Sulfur-carrier protein (R09395, EC 2.8.1.12). Catalysed by molybdopterin synthase catalytic subunit: N4264_08360.
4. Molybdopterin => Adenylated molybdopterin. ATP + Molybdopterin <=> Diphosphate + Adenylated molybdopterin (R09726, EC 2.7.7.75). Catalysed by molybdopterin adenylyltransferase: moaB (N4264_22395).
5. Adenylated molybdopterin => Molybdoenzyme molybdenum cofactor. Adenylated molybdopterin + Molybdate <=> Molybdoenzyme molybdenum cofactor + AMP + H2O (R09735, EC 2.10.1.1). Catalysed by molybdopterin molybdotransferase: N4264_12890, N4264_17840.

[Adenine ribonucleotide biosynthesis, IMP => ADP,ATP (module M00049, complete in this genome)]
1. IMP => N6-(1,2-Dicarboxyethyl)-AMP. GTP + IMP + L-Aspartate <=> GDP + Orthophosphate + N6-(1,2-Dicarboxyethyl)-AMP (R01135, EC 6.3.4.4). Catalysed by adenylosuccinate synthase: N4264_09370.
2. N6-(1,2-Dicarboxyethyl)-AMP => AMP. N6-(1,2-Dicarboxyethyl)-AMP <=> Fumarate + AMP (R01083, EC 4.3.2.2). Catalysed by adenylosuccinate lyase: purB (N4264_12430).
3. AMP => ADP. ATP + AMP <=> 2 ADP (R00127, EC 2.7.4.3). Catalysed by adenylate kinase: N4264_05135.
4. ADP => ATP. ATP + NDP <=> ADP + Nucleoside triphosphate (R00331, EC 2.7.4.6). Catalysed by nucleoside-diphosphate kinase: ndk.

[Lipoic acid biosynthesis, plants and bacteria, octanoyl-ACP => dihydrolipoyl-E2/H (module M00881, complete in this genome)]
1. Octanoyl-[acp] => [Lipoyl-carrier protein E2]-N6-octanoyl-L-lysine. Octanoyl-[acp] + Lipoyl-carrier protein E2 <=> [Lipoyl-carrier protein E2]-N6-octanoyl-L-lysine + Acyl-carrier protein (R12427, EC 2.3.1.181). Catalysed by lipoyl(octanoyl) transferase: lipB (N4264_25255).
2. [Lipoyl-carrier protein E2]-N6-octanoyl-L-lysine => Enzyme N6-(dihydrolipoyl)lysine. [Lipoyl-carrier protein E2]-N6-octanoyl-L-lysine + [Fe-S] cluster scaffold protein carrying a [4Fe-4S]2+ cluster + 2 S-Adenosyl-L-methionine + 2 Reduced [2Fe-2S] ferredoxin + 8 H+ <=> Enzyme N6-(dihydrolipoyl)lysine + [Fe-S] cluster scaffold protein + 2 Hydrogen sulfide + 4 Fe2+ + 2 L-Methionine + 2 5'-Deoxyadenosine + 2 Oxidized [2Fe-2S] ferredoxin (R12423, EC 2.8.1.8). Catalysed by lipoyl synthase: lipA (N4264_25250).
3. From the substrate of step 1: Octanoyl-[acp] => [Glycine cleavage system H]-N6-octanoyl-L-lysine. Octanoyl-[acp] + Glycine cleavage system H <=> [Glycine cleavage system H]-N6-octanoyl-L-lysine + Acyl-carrier protein (R12428, EC 2.3.1.181). Catalysed by lipoyl(octanoyl) transferase: lipB.
4. [Glycine cleavage system H]-N6-octanoyl-L-lysine => Dihydrolipoylprotein. [Glycine cleavage system H]-N6-octanoyl-L-lysine + [Fe-S] cluster scaffold protein carrying a [4Fe-4S]2+ cluster + 2 S-Adenosyl-L-methionine + 2 Reduced [2Fe-2S] ferredoxin + 8 H+ <=> Dihydrolipoylprotein + [Fe-S] cluster scaffold protein + 2 Hydrogen sulfide + 4 Fe2+ + 2 L-Methionine + 2 5'-Deoxyadenosine + 2 Oxidized [2Fe-2S] ferredoxin (R12424, EC 2.8.1.8). Catalysed by lipoyl synthase: lipA.

[Glutathione biosynthesis, glutamate => glutathione (module M00118, complete in this genome)]
1. L-Glutamate => gamma-L-Glutamyl-L-cysteine. ATP + L-Glutamate + L-Cysteine <=> ADP + Orthophosphate + gamma-L-Glutamyl-L-cysteine (R00894, EC 6.3.2.2). Catalysed by glutamate---cysteine ligase: N4264_00670.
2. gamma-L-Glutamyl-L-cysteine => Glutathione. ATP + gamma-L-Glutamyl-L-cysteine + Glycine <=> ADP + Orthophosphate + Glutathione (R00497, EC 6.3.2.3). Catalysed by glutathione synthase: gshB (N4264_06840).

[Ubiquinone biosynthesis, prokaryotes, chorismate (+ polyprenyl-PP) => ubiquinol (module M00117, partly present)]
1. Chorismate <=> 4-Hydroxybenzoate. 4-Hydroxybenzoate + Pyruvate <=> Chorismate (R01302, EC 4.1.3.40). Catalysed by chorismate lyase / 3-hydroxybenzoate synthase: N4264_03405.
2. 4-Hydroxybenzoate + all-trans-Polyprenyl diphosphate => 4-Hydroxy-3-polyprenylbenzoate. all-trans-Polyprenyl diphosphate + 4-Hydroxybenzoate <=> 4-Hydroxy-3-polyprenylbenzoate + Diphosphate (R05000, EC 2.5.1.39). Catalysed by 4-hydroxybenzoate polyprenyltransferase: ubiA (N4264_00480).
3. 4-Hydroxy-3-polyprenylbenzoate => 2-Polyprenylphenol. 2-Polyprenylphenol + CO2 <=> 4-Hydroxy-3-polyprenylbenzoate (R04985, EC 4.1.1.98). Catalysed by 4-hydroxy-3-polyprenylbenzoate decarboxylase: N4264_12875.
4. 2-Polyprenylphenol => 2-Polyprenyl-6-hydroxyphenol. Reaction R08768. No gene is listed for this step.
5. 2-Polyprenyl-6-hydroxyphenol => 2-Polyprenyl-6-methoxyphenol. 2-Polyprenyl-6-hydroxyphenol + S-Adenosyl-L-methionine <=> 2-Polyprenyl-6-methoxyphenol + S-Adenosyl-L-homocysteine (R08769, EC 2.1.1.222). Catalysed by 2-polyprenyl-6-hydroxyphenyl methylase / 3-demethylubiquinone-9 3-methyltransferase: ubiG (N4264_10520), ubiG (N4264_13540).
6. 2-Polyprenyl-6-methoxyphenol => 2-Methoxy-6-all-trans-polyprenyl-1,4-benzoquinol. 2-Polyprenyl-6-methoxyphenol + Oxygen <=> 2-Methoxy-6-all-trans-polyprenyl-1,4-benzoquinol + H2O (R12658, EC 1.14.13.-). Catalysed by 2-octaprenyl-6-methoxyphenol hydroxylase: ubiH (N4264_22220).
7. 2-Methoxy-6-all-trans-polyprenyl-1,4-benzoquinol => 5-Methoxy-2-methyl-3-(all-trans-polyprenyl)benzene-1,4-diol. S-Adenosyl-L-methionine + 2-Methoxy-6-all-trans-polyprenyl-1,4-benzoquinol <=> S-Adenosyl-L-homocysteine + 5-Methoxy-2-methyl-3-(all-trans-polyprenyl)benzene-1,4-diol (R09737, EC 2.1.1.201). Catalysed by demethylmenaquinone methyltransferase / 2-methoxy-6-polyprenyl-1,4-benzoquinol methylase: ubiE (N4264_02665).
8. 5-Methoxy-2-methyl-3-(all-trans-polyprenyl)benzene-1,4-diol => 3-Demethylubiquinol. 5-Methoxy-2-methyl-3-(all-trans-polyprenyl)benzene-1,4-diol + Reduced acceptor + Oxygen <=> 3-Demethylubiquinol + Acceptor + H2O (R12067, EC 1.14.99.60). Catalysed by 3-demethoxyubiquinol 3-hydroxylase: N4264_22215; 3-demethoxyubiquinol 3-hydroxylase: coq7 (N4264_04210), N4264_06185.
9. 3-Demethylubiquinol => Ubiquinol. S-Adenosyl-L-methionine + 3-Demethylubiquinol <=> S-Adenosyl-L-homocysteine + Ubiquinol (R12657, EC 2.1.1.64). Catalysed by 2-polyprenyl-6-hydroxyphenyl methylase / 3-demethylubiquinone-9 3-methyltransferase: ubiG.

[Ubiquinone biosynthesis, O2-independent, prokaryotes, chorismate (+ polyprenyl-PP) => ubiquinol (module M00989, partly present)]
1. Chorismate <=> 4-Hydroxybenzoate. Reaction R01302 (N4264_03405), as in step 1 of module M00117.
2. 4-Hydroxybenzoate + all-trans-Polyprenyl diphosphate => 4-Hydroxy-3-polyprenylbenzoate. Reaction R05000 (ubiA), as in step 2 of module M00117.
3. 4-Hydroxy-3-polyprenylbenzoate => 2-Polyprenylphenol. Reaction R04985 (N4264_12875), as in step 3 of module M00117.
4. 2-Polyprenylphenol => 2-Polyprenyl-6-hydroxyphenol. 2-Polyprenylphenol + Prephenate + Acceptor <=> 2-Polyprenyl-6-hydroxyphenol + Phenylpyruvate + CO2 + Reduced acceptor (R13439, EC 1.97.1.15). Catalysed by 2-(all-trans-polyprenyl)phenol 6-hydroxylase (prephenate) UbiU: N4264_12865; 2-(all-trans-polyprenyl)phenol 6-hydroxylase (prephenate) UbiV: N4264_12860.
5. 2-Polyprenyl-6-hydroxyphenol => 2-Polyprenyl-6-methoxyphenol. Reaction R08769 (ubiG), as in step 5 of module M00117.
6. 2-Polyprenyl-6-methoxyphenol => 2-Methoxy-6-all-trans-polyprenyl-1,4-benzoquinol. 2-Polyprenyl-6-methoxyphenol + Prephenate + Acceptor <=> 2-Methoxy-6-all-trans-polyprenyl-1,4-benzoquinol + Phenylpyruvate + CO2 + Reduced acceptor (R13440, EC 1.97.1.15). Catalysed by 2-(all-trans-polyprenyl)phenol 6-hydroxylase (prephenate) UbiU: N4264_12865; 2-(all-trans-polyprenyl)phenol 6-hydroxylase (prephenate) UbiV: N4264_12860.
7. 2-Methoxy-6-all-trans-polyprenyl-1,4-benzoquinol => 5-Methoxy-2-methyl-3-(all-trans-polyprenyl)benzene-1,4-diol. Reaction R09737 (ubiE), as in step 7 of module M00117.
8. 5-Methoxy-2-methyl-3-(all-trans-polyprenyl)benzene-1,4-diol => 3-Demethylubiquinol. 5-Methoxy-2-methyl-3-(all-trans-polyprenyl)benzene-1,4-diol + Prephenate + Acceptor <=> 3-Demethylubiquinol + Phenylpyruvate + CO2 + Reduced acceptor (R13441, EC 1.97.1.15). Catalysed by 2-(all-trans-polyprenyl)phenol 6-hydroxylase (prephenate) UbiU: N4264_12865; 2-(all-trans-polyprenyl)phenol 6-hydroxylase (prephenate) UbiV: N4264_12860.
9. 3-Demethylubiquinol => Ubiquinol. Reaction R12657 (ubiG), as in step 9 of module M00117.

[NAD biosynthesis, tryptophan => quinolinate => NAD (module M00912, partly present)]
1. L-Tryptophan => L-Formylkynurenine. L-Tryptophan + Oxygen <=> L-Formylkynurenine (R00678, EC 1.13.11.11). Catalysed by tryptophan 2,3-dioxygenase: kynA (N4264_06000).
2. L-Formylkynurenine => L-Kynurenine. Reaction R01959. No gene is listed for this step.
3. L-Kynurenine => 3-Hydroxy-L-kynurenine. L-Kynurenine + Oxygen + NADPH + H+ <=> 3-Hydroxy-L-kynurenine + NADP+ + H2O (R01960, EC 1.14.13.9). Catalysed by kynurenine 3-monooxygenase: N4264_20100.
4. 3-Hydroxy-L-kynurenine => 3-Hydroxyanthranilate. 3-Hydroxy-L-kynurenine + H2O <=> 3-Hydroxyanthranilate + L-Alanine (R02668, EC 3.7.1.3). Catalysed by kynureninase: kynU (N4264_19900).
5. 3-Hydroxyanthranilate => 2-Amino-3-carboxymuconate semialdehyde. 3-Hydroxyanthranilate + Oxygen <=> 2-Amino-3-carboxymuconate semialdehyde (R02665, EC 1.13.11.6). Catalysed by 3-hydroxyanthranilate 3,4-dioxygenase: N4264_19885.
6. 2-Amino-3-carboxymuconate semialdehyde => Quinolinate. Quinolinate + H2O <=> 2-Amino-3-carboxymuconate semialdehyde (R04293). Non-enzymatic.
7. Quinolinate => Nicotinate D-ribonucleotide. Reaction R03348 (nadC), as in step 3 of module M00115.
8. Nicotinate D-ribonucleotide => Deamino-NAD+. Reaction R03005 (nadD), as in step 4 of module M00115.
9. Deamino-NAD+ => NAD+. Reaction R00257 (N4264_23600), as in step 5 of module M00115.

[De novo pyrimidine biosynthesis, glutamine (+ PRPP) => UMP (module M00051, partly present)]
1. L-Glutamine => Carbamoyl phosphate. 2 ATP + L-Glutamine + HCO3- + H2O <=> 2 ADP + Orthophosphate + L-Glutamate + Carbamoyl phosphate (R00575, EC 6.3.5.5). Catalysed by carbamoyl-phosphate synthase large subunit: carB (N4264_16870); carbamoyl-phosphate synthase small subunit: carA (N4264_16885).
2. Carbamoyl phosphate => N-Carbamoyl-L-aspartate. Carbamoyl phosphate + L-Aspartate <=> Orthophosphate + N-Carbamoyl-L-aspartate (R01397, EC 2.1.3.2). Catalysed by aspartate carbamoyltransferase catalytic subunit: N4264_06820.
3. N-Carbamoyl-L-aspartate => (S)-Dihydroorotate. (S)-Dihydroorotate + H2O <=> N-Carbamoyl-L-aspartate (R01993, EC 3.5.2.3). Catalysed by dihydroorotase: N4264_10045.
4. (S)-Dihydroorotate => Orotate. (S)-Dihydroorotate + Quinone <=> Orotate + Hydroquinone (R01868, EC 1.3.5.2). Catalysed by dihydroorotate dehydrogenase: N4264_09070.
5. Orotate + 5-Phospho-alpha-D-ribose 1-diphosphate => Orotidine 5'-phosphate. Orotidine 5'-phosphate + Diphosphate <=> Orotate + 5-Phospho-alpha-D-ribose 1-diphosphate (R01870, EC 2.4.2.10). Catalysed by orotate phosphoribosyltransferase: pyrE (N4264_00955).
6. Orotidine 5'-phosphate => UMP. Orotidine 5'-phosphate <=> UMP + CO2 (R00965, EC 4.1.1.23). Catalysed by orotidine-5'-phosphate decarboxylase: pyrF (N4264_02755).

[Pyridoxal phosphate biosynthesis, erythrose-4P => pyridoxal-P (module M00124, partly present)]
1. D-Erythrose 4-phosphate <=> 4-Phospho-D-erythronate. Reaction R01825. No gene is listed for this step.
2. 4-Phospho-D-erythronate <=> 2-Oxo-3-hydroxy-4-phosphobutanoate. Reaction R04210. No gene is listed for this step.
3. 2-Oxo-3-hydroxy-4-phosphobutanoate <=> O-Phospho-4-hydroxy-L-threonine. O-Phospho-4-hydroxy-L-threonine + 2-Oxoglutarate <=> 2-Oxo-3-hydroxy-4-phosphobutanoate + L-Glutamate (R05085, EC 2.6.1.52). Catalysed by phosphoserine aminotransferase: serC (N4264_18125).
4. O-Phospho-4-hydroxy-L-threonine => 2-Amino-3-oxo-4-phosphonooxybutyrate. O-Phospho-4-hydroxy-L-threonine + NAD+ <=> 2-Amino-3-oxo-4-phosphonooxybutyrate + NADH + H+ (R05681, EC 1.1.1.262). Catalysed by 4-hydroxythreonine-4-phosphate dehydrogenase: pdxA (N4264_22315).
5. 2-Amino-3-oxo-4-phosphonooxybutyrate => 3-Amino-2-oxopropyl phosphate. 2-Amino-3-oxo-4-phosphonooxybutyrate <=> 3-Amino-2-oxopropyl phosphate + CO2 (R07406, EC 1.1.1.262). Catalysed by 4-hydroxythreonine-4-phosphate dehydrogenase: pdxA.
6. 3-Amino-2-oxopropyl phosphate => Pyridoxine phosphate. 3-Amino-2-oxopropyl phosphate + 1-Deoxy-D-xylulose 5-phosphate <=> Pyridoxine phosphate + Orthophosphate + 2 H2O (R05838, EC 2.6.99.2). Catalysed by pyridoxine 5-phosphate synthase: N4264_01835.
7. Pyridoxine phosphate => Pyridoxal phosphate. Pyridoxine phosphate + Oxygen <=> Hydrogen peroxide + Pyridoxal phosphate (R00278, EC 1.4.3.5). Catalysed by pyridoxamine 5'-phosphate oxidase: pdxH (N4264_06735).

[C1-unit interconversion, prokaryotes (module M00140, partly present)]
1. Tetrahydrofolate => 5,10-Methylenetetrahydrofolate. 5,10-Methylenetetrahydrofolate + Glycine + H2O <=> Tetrahydrofolate + L-Serine (R00945, EC 2.1.2.1). Catalysed by glycine hydroxymethyltransferase: N4264_24030.
2. 5,10-Methylenetetrahydrofolate <=> 5,10-Methenyltetrahydrofolate. 5,10-Methylenetetrahydrofolate + NADP+ <=> 5,10-Methenyltetrahydrofolate + NADPH (R01220, EC 1.5.1.5). Catalysed by methylenetetrahydrofolate dehydrogenase (NADP+) / methenyltetrahydrofolate cyclohydrolase: folD (N4264_17825).
3. 5,10-Methenyltetrahydrofolate <=> 10-Formyltetrahydrofolate. 5,10-Methenyltetrahydrofolate + H2O <=> 10-Formyltetrahydrofolate + H+ (R01655, EC 3.5.4.9). Catalysed by methylenetetrahydrofolate dehydrogenase (NADP+) / methenyltetrahydrofolate cyclohydrolase: folD.
4. 10-Formyltetrahydrofolate => Tetrahydrofolate. Reaction R00943. No gene is listed for this step.

[Thiamine biosynthesis, archaea, AIR (+ NAD+) => TMP/TPP (module M00896, partly present)]
1. Glycine + NAD+ => ADP-5-ethyl-4-methylthiazole-2-carboxylate. Reaction R12026. No gene is listed for this step.
2. ADP-5-ethyl-4-methylthiazole-2-carboxylate => 2-(2-Carboxy-4-methylthiazol-5-yl)ethyl phosphate. Reaction R10711. No gene is listed for this step.
3. New starting compound: Aminoimidazole ribotide => 4-Amino-2-methyl-5-(phosphooxymethyl)pyrimidine. Aminoimidazole ribotide + S-Adenosyl-L-methionine <=> 4-Amino-2-methyl-5-(phosphooxymethyl)pyrimidine + 5'-Deoxyadenosine + L-Methionine + Formate + CO (R03472, EC 4.1.99.17). Catalysed by phosphomethylpyrimidine synthase: thiC (N4264_05070).
4. 4-Amino-2-methyl-5-(phosphooxymethyl)pyrimidine => 4-Amino-5-hydroxymethyl-2-methylpyrimidine diphosphate. Reaction R04509. No gene is listed for this step.
5. 4-Amino-5-hydroxymethyl-2-methylpyrimidine diphosphate + 2-(2-Carboxy-4-methylthiazol-5-yl)ethyl phosphate => Thiamin monophosphate. 4-Amino-5-hydroxymethyl-2-methylpyrimidine diphosphate + 2-(2-Carboxy-4-methylthiazol-5-yl)ethyl phosphate <=> Thiamin monophosphate + Diphosphate + CO2 (R10712, EC 2.5.1.3). Catalysed by thiamine-phosphate pyrophosphorylase: thiE (N4264_05185).
6. Thiamin monophosphate => Thiamin diphosphate. ATP + Thiamin monophosphate <=> ADP + Thiamin diphosphate (R00617, EC 2.7.4.16). Catalysed by thiamine-monophosphate kinase: thiL (N4264_23995).

[Further reactions]
1,4-Dihydroxy-2-naphthoyl-CoA => 1,4-Dihydroxy-2-naphthoate. 1,4-Dihydroxy-2-naphthoyl-CoA + H2O <=> 1,4-Dihydroxy-2-naphthoate + CoA (R07262, EC 3.1.2.28). Catalysed by 1,4-dihydroxy-2-naphthoyl-CoA hydrolase: N4264_01290.
1-Deoxy-D-xylulose 5-phosphate + Iminoglycine + Thiocarboxy-[sulfur-carrier protein] => 2-[(2R,5Z)-2-Carboxy-4-methylthiazol-5(2H)-ylidene]ethyl phosphate. 1-Deoxy-D-xylulose 5-phosphate + Iminoglycine + Thiocarboxy-[sulfur-carrier protein] <=> 2-[(2R,5Z)-2-Carboxy-4-methylthiazol-5(2H)-ylidene]ethyl phosphate + Sulfur-carrier protein + 2 H2O (R10247, EC 2.8.1.10). Catalysed by thiazole synthase: N4264_06330.
Demethylmenaquinol => Menaquinol. Demethylmenaquinol + S-Adenosyl-L-methionine <=> Menaquinol + S-Adenosyl-L-homocysteine (R09736, EC 2.1.1.163). Catalysed by demethylmenaquinone methyltransferase / 2-methoxy-6-polyprenyl-1,4-benzoquinol methylase: ubiE.
Coproporphyrin III => Fe-coproporphyrin III. Fe-coproporphyrin III + 2 H+ <=> Coproporphyrin III + Fe2+ (R11329, EC 4.99.1.9). Catalysed by protoporphyrin/coproporphyrin ferrochelatase: hemH.
D-Glucose 1-phosphate => UDP-glucose. UTP + D-Glucose 1-phosphate <=> Diphosphate + UDP-glucose (R00289, EC 2.7.7.9). Catalysed by UTP--glucose-1-phosphate uridylyltransferase: galU (N4264_17955).
UDP-glucose => UDP-glucuronate. UDP-glucose + H2O + 2 NAD+ <=> UDP-glucuronate + 2 NADH + 2 H+ (R00286, EC 1.1.1.22). Catalysed by UDPglucose 6-dehydrogenase: N4264_12485.
Thiamin monophosphate => Thiamine. Thiamin monophosphate + H2O <=> Thiamine + Orthophosphate (R02135, EC 3.1.3.1). Catalysed by alkaline phosphatase: N4264_00470, N4264_00660.
8-Amino-7-(carboxyamino)nonanoate => Dethiobiotin. 8-Amino-7-(carboxyamino)nonanoate + ATP <=> Dethiobiotin + ADP + Orthophosphate (R12934, EC 6.3.3.3). Catalysed by dethiobiotin synthetase: bioD.
4-Amino-4-deoxychorismate => 4-Aminobenzoate. 4-Amino-4-deoxychorismate <=> 4-Aminobenzoate + Pyruvate (R05553, EC 4.1.3.38). Catalysed by 4-amino-4-deoxychorismate lyase: pabC (N4264_08470).
Phylloquinone => Phylloquinol. Phylloquinone + NADH + H+ <=> Phylloquinol + NAD+ (R03816, EC 1.6.5.2). Catalysed by NAD(P)H dehydrogenase (quinone): wrbA (N4264_22420).
Heme => Heme O. Heme + H2O + trans,trans-Farnesyl diphosphate <=> Heme O + Diphosphate (R07411, EC 2.5.1.141). Catalysed by heme o synthase: cyoE (N4264_00870).
Heme O => Heme A. Heme O + H2O + 2 Acceptor <=> Heme A + 2 Reduced acceptor (R07412, EC 1.17.99.9). Catalysed by heme a synthase: N4264_03105.
GTP => 7,8-Dihydroneopterin 3'-triphosphate. GTP + H2O <=> 7,8-Dihydroneopterin 3'-triphosphate + Formate (R00424, EC 3.5.4.16). Catalysed by GTP cyclohydrolase IA: folE; GTP cyclohydrolase IB: folE2.
7,8-Dihydroneopterin 3'-triphosphate => 6-Pyruvoyltetrahydropterin. 7,8-Dihydroneopterin 3'-triphosphate <=> 6-Pyruvoyltetrahydropterin + Triphosphate (R04286, EC 4.2.3.12). Catalysed by 6-pyruvoyltetrahydropterin/6-carboxytetrahydropterin synthase: queD (N4264_03585).
4-Methyl-5-(2-phosphooxyethyl)thiazole + 4-Amino-5-hydroxymethyl-2-methylpyrimidine diphosphate => Thiamin monophosphate. 4-Amino-5-hydroxymethyl-2-methylpyrimidine diphosphate + 4-Methyl-5-(2-phosphooxyethyl)thiazole <=> Diphosphate + Thiamin monophosphate (R03223, EC 2.5.1.3). Catalysed by thiamine-phosphate pyrophosphorylase: thiE.
Menaquinone => Menaquinol. Menaquinone + H+ + NADH <=> Menaquinol + NAD+ (R02964, EC 1.6.5.2). Catalysed by NAD(P)H dehydrogenase (quinone): wrbA.
NAD+ => NADP+. ATP + NAD+ <=> ADP + NADP+ (R00104, EC 2.7.1.23). Catalysed by NAD+ kinase: N4264_22770.
Dihydrofolate <=> Folate. Dihydrofolate + NAD+ <=> Folate + NADH + H+ (R02235, EC 1.5.1.3). Catalysed by dihydrofolate reductase: N4264_22345.
Folate => Tetrahydrofolate. Tetrahydrofolate + 2 NAD+ <=> Folate + 2 NADH + 2 H+ (R00937, EC 1.5.1.3). Catalysed by dihydrofolate reductase: N4264_22345.
Tetrahydrofolate <=> THF-L-glutamate. ATP + Tetrahydrofolate + L-Glutamate <=> ADP + Orthophosphate + THF-L-glutamate (R00942, EC 6.3.2.17). Catalysed by dihydrofolate synthase / folylpolyglutamate synthase: folC.
Folate => Tetrahydrofolate. Tetrahydrofolate + 2 NADP+ <=> Folate + 2 NADPH + 2 H+ (R00940, EC 1.5.1.3). Catalysed by dihydrofolate reductase: N4264_22345.
Dihydrofolate <=> Folate. Dihydrofolate + NADP+ <=> Folate + NADPH + H+ (R02236, EC 1.5.1.3). Catalysed by dihydrofolate reductase: N4264_22345.
UDP-glucuronate <=> UDP-D-galacturonate (R01385, EC 5.1.3.6). Catalysed by UDP-glucuronate 4-epimerase: N4264_16505.
Enzyme N6-(dihydrolipoyl)lysine <=> Enzyme N6-(lipoyl)lysine. Enzyme N6-(dihydrolipoyl)lysine + NAD+ <=> Enzyme N6-(lipoyl)lysine + NADH + H+ (R07618, EC 1.8.1.4). Catalysed by dihydrolipoyl dehydrogenase: lpdA (N4264_12405), lpdA (N4264_25100).
L-Methionine => S-Adenosyl-L-methionine. Orthophosphate + Diphosphate + S-Adenosyl-L-methionine <=> ATP + L-Methionine + H2O (R00177, EC 2.5.1.6). Catalysed by S-adenosylmethionine synthetase: metK (N4264_06635), N4264_15010.
Cob(I)alamin => Cobamide coenzyme. ATP + Cob(I)alamin <=> Triphosphate + Cobamide coenzyme (R01492, EC 2.5.1.17). Catalysed by cob(I)alamin adenosyltransferase: N4264_22235; cob(I)alamin adenosyltransferase: cobO.
Biopterin => Tetrahydrobiopterin. Tetrahydrobiopterin + 2 NADP+ <=> Biopterin + 2 NADPH + 2 H+ (R01812, EC 1.5.1.33). Catalysed by pteridine reductase: N4264_00820.
3-(4-Hydroxyphenyl)pyruvate => Homogentisate. 3-(4-Hydroxyphenyl)pyruvate + Oxygen <=> Homogentisate + CO2 (R02521, EC 1.13.11.27). Catalysed by 4-hydroxyphenylpyruvate dioxygenase: hppD (N4264_06015).
Biopterin => 7,8-Dihydrobiopterin. 7,8-Dihydrobiopterin + NADP+ <=> Biopterin + NADPH + H+ (R12644, EC 1.5.1.33). Catalysed by pteridine reductase: N4264_00820.
7,8-Dihydrobiopterin => Tetrahydrobiopterin. Tetrahydrobiopterin + NADP+ <=> 7,8-Dihydrobiopterin + NADPH + H+ (R11765, EC 1.5.1.3, 1.5.1.33). Catalysed by dihydrofolate reductase: N4264_22345; pteridine reductase: N4264_00820.
THF-polyglutamate <=> THF-polyglutamate. ATP + THF-polyglutamate(n) + L-Glutamate <=> ADP + Orthophosphate + THF-polyglutamate(n+1) (R04241, EC 6.3.2.17). Catalysed by dihydrofolate synthase / folylpolyglutamate synthase: folC.

[Other genes on the map]
N4264_12845: SCP2 sterol-binding domain-containing protein [K24843]

[Modules complete in this genome]
Riboflavin biosynthesis, plants and bacteria, GTP => riboflavin/FMN/FAD (M00125)
Tetrahydrofolate biosynthesis, GTP => THF (M00126)
Adenine ribonucleotide biosynthesis, IMP => ADP,ATP (M00049)
Pyrimidine ribonucleotide biosynthesis, UMP => UDP/UTP,CDP/CTP (M00052)
NAD biosynthesis, aspartate => quinolinate => NAD (M00115)
Glutathione biosynthesis, glutamate => glutathione (M00118)
Pantothenate biosynthesis, valine/L-aspartate => pantothenate (M00119)
Coenzyme A biosynthesis, pantothenate => CoA (M00120)
Heme biosynthesis, plants and bacteria, glutamate => heme (M00121)
Cobalamin biosynthesis, cobyrinate a,c-diamide => cobalamin (M00122)
Biotin biosynthesis, pimeloyl-ACP/CoA => biotin (M00123)
Pimeloyl-ACP biosynthesis, BioC-BioH pathway, malonyl-ACP => pimeloyl-ACP (M00572)
Siroheme biosynthesis, glutamyl-tRNA => siroheme (M00846)
Lipoic acid biosynthesis, plants and bacteria, octanoyl-ACP => dihydrolipoyl-E2/H (M00881)
Molybdenum cofactor biosynthesis, GTP => molybdenum cofactor (M00880)
